Glutathione metabolism in Staphylococcus aureus subsp. aureus T0131
Subsystem of Path2Models BMID000000142623, a genome-scale metabolic model of Staphylococcus aureus subsp. aureus T0131. It holds 9 reactions and 7 genes.
The model assigns no subsystems; reactions are grouped by the KEGG pathway of their KEGG reaction, so a group may be only a fragment of its pathway. Arrows are two-way because the pipeline did not curate directions.

- CO(2) + D-ribulose 5-phosphate(2-) + NADPH <=> 6-phosphonatooxy-D-gluconate + NADP(+) in the intracellular. 6-phospho-D-gluconate:NADP+ 2-oxidoreductase (decarboxylating) (EC 1.1.1.-, 1.1.1.44), encoded by SAT0131_01604. KEGG R01528.
- H(+) + 6-O-phosphono-D-glucono-1,5-lactone + NADPH <=> NADP(+) + beta-D-glucose 6-phosphate(2-) in the intracellular. D-glucose-6-phosphate:NADP+ 1-oxidoreductase (EC 1.1.1.49), encoded by SAT0131_01599. KEGG R00835, R02736.
- CO(2) + 2-oxoglutarate + NADPH <=> NADP(+) + isocitrate(3-) in the intracellular. Isocitrate:NADP+ oxidoreductase (decarboxylating) (EC 1.1.1.42), encoded by SAT0131_01796. KEGG R00267.
- H2O + R-S-Glutathione <=> H(+) + R-S-Cysteinylglycine + L-glutamate in the intracellular. (5-Glutamyl)-peptide:amino-acid 5-glutamyltransferase (EC 2.3.2.2), encoded by SAT0131_00195. KEGG R03916.
- H2O + R-S-Cysteinylglycine <=> S-alkyl-L-cysteine + glycine in the intracellular. R04951 (EC 3.4.11.1, 3.4.11.2, 3.4.11.23, 3.4.13.-), encoded by SAT0131_00974. KEGG R04951.
- H2O + L-cysteinylglycine <=> glycine + L-cysteine zwitterion in the intracellular. L-cysteinylglycine dipeptidase (EC 3.4.11.1, 3.4.11.2, 3.4.11.23, 3.4.13.-, 3.4.13.18, 3.4.13.3), encoded by SAT0131_00974. KEGG R00899.
- H2O + glutathione <=> L-cysteinylglycine + L-glutamate in the intracellular. glutathione gamma-glutamylaminopeptidase (EC 2.3.2.2, 3.4.11.4, 3.4.19.13), encoded by SAT0131_00195. KEGG R00494.
- H(+) + an L-amino acid + glutathione <=> 5-L-glutamyl amino acid + L-cysteinylglycine in the intracellular. glutathione:L-amino-acid 5-glutamyltransferase (EC 2.3.2.2), encoded by SAT0131_00195. KEGG R01262.
- hydrogen peroxide + 2 glutathione <=> glutathione disulfide(2-) + 2 H2O in the intracellular. glutathione:hydrogen-peroxide oxidoreductase (EC 1.11.1.9), encoded by SAT0131_01361 or SAT0131_02856. KEGG R00274.